Reactions with no subsystem in Saccharophagus degradans (strain 2-40 / ATCC 43961 / DSM 17024) (part 6 of 6)
Subsystem of Path2Models BMID000000141831, a genome-scale metabolic model of Saccharophagus degradans (strain 2-40 / ATCC 43961 / DSM 17024). It holds 799 reactions and 547 genes.

675. MNXR62347_i, EC 2.4.1.129
   H(+) + a peptidoglycan dimer (S. aureus) + Undecaprenyl diphosphate <=> 2 undecaprenyldiphospho-N-acetyl-(N-acetylglucosaminyl)muramoyl-L-alanyl-D-isoglutaminyl-(glycyl)5-L-lysyl-D-alanyl-D-alanine  (intracellular)
   Genes: MetaCyc_GI2M_830_MONOMER or MetaCyc_GI2M_848_MONOMER or MetaCyc_GI2M_3391_MONOMER

676. MNXR19851_i, EC 3.4.16.4
   D-alanine zwitterion + a N-acetylglucosamine--N-acetylmuramyl-(tetrapeptide) pyrophosphoryl-undecaprenol <=> a lipid II + H2O  (intracellular)
   Genes: MetaCyc_GI2M_3418_MONOMER or MetaCyc_GI2M_3387_MONOMER

677. MNXR62358_i, EC 3.4.16.4
   H(+) + a peptidoglycan with D,D cross-link (E. faecium) + 4 D-alanine zwitterion + Undecaprenyl diphosphate <=> 2 a peptidoglycan dimer (E. faeciums) + 3 H2O  (intracellular)
   Genes: MetaCyc_GI2M_3418_MONOMER or MetaCyc_GI2M_3387_MONOMER

678. MNXR62357_i, EC 2.4.1.129
   H(+) + a peptidoglycan dimer (E. faeciums) + Undecaprenyl diphosphate <=> 2 N-acetylmuramoyl-L-alanyl-D-isoglutaminyl-N-(β-D-asparaginyl)-L-lysyl-D-alanyl-D-alanine-diphosphoundecaprenyl-N-acetylglucosamine  (intracellular)
   Genes: MetaCyc_GI2M_830_MONOMER or MetaCyc_GI2M_848_MONOMER or MetaCyc_GI2M_3391_MONOMER

679. MNXR62348_i, EC 3.4.16.4
   a peptidoglycan dimer (meso-diaminopimelate containing) + 2 H2O <=> a peptidoglycan with D,D cross-links (meso-diaminopimelate containing) + 2 D-alanine zwitterion + Undecaprenyl diphosphate  (intracellular)
   Genes: MetaCyc_GI2M_3418_MONOMER or MetaCyc_GI2M_3387_MONOMER

680. UDP-N-acetylmuramoyl-L-alanyl-D-glutamyl-6-carboxy-L-lysyl-D-alanyl-D-alanine carboxypeptidase, EC 3.4.17.8
   D-alanine zwitterion + UDP-N-acetylmuramoyl-L-alanyl-D-glutamyl-meso-2,6-diaminoheptanedioate-D-alanine(4-) <=> UDP-N-acetylmuramoyl-L-alanyl-D-glutamyl-6-carboxy-L-lysyl-D-alanyl-D-alanine + H2O  (intracellular)
   Genes: MetaCyc_GI2M_3418_MONOMER

681. MNXR35070_i, EC 3.4.17.14
   D-alanine zwitterion + UDP-N-acetylmuramoyl-L-alanyl-γ-D-glutamyl-L-lysyl-D-alanine <=> UDP-N-acetylmuramoyl-L-alanyl-gamma-D-glutamyl-L-lysyl-D-alanyl-D-alanine(3-) + H2O  (intracellular)
   Genes: MetaCyc_GI2M_3418_MONOMER

682. MNXR26369_i, EC 6.3.2.10
   H(+) + UDP-N-acetylmuramoyl-L-alanyl-gamma-D-glutamyl-L-lysyl-D-alanyl-D-alanine(3-) + ADP + phosphate <=> ATP + D-alanyl-D-alanine + UDP-N-acetylmuramoyl-L-alanyl-D-gamma-glutamyl-L-lysine(3-)  (intracellular)
   Genes: MetaCyc_GI2M_850_MONOMER

683. MNXR61525_i, EC 2.4.1.129
   undecaprenyldiphosphonato-N-acetyl-(N-acetylglucosaminyl)muramoyl-L-alanyl-gamma-D-glutamyl-L-lysyl-D-alanyl-D-alanine + peptidoglycan <=> peptidoglycan + Undecaprenyl diphosphate  (intracellular)
   Genes: MetaCyc_GI2M_830_MONOMER or MetaCyc_GI2M_848_MONOMER or MetaCyc_GI2M_3391_MONOMER

684. MNXR62355_i, EC 2.4.1.129
   H(+) + a peptidoglycan dimer (tetrapeptide) + Undecaprenyl diphosphate <=> 2 N-acetylmuramoyl-L-alanyl-D-isoglutaminyl-N-(β-D-asparaginyl)-L-lysyl-D-alanine-diphosphoundecaprenyl-N-acetylglucosamine  (intracellular)
   Genes: MetaCyc_GI2M_830_MONOMER or MetaCyc_GI2M_848_MONOMER or MetaCyc_GI2M_3391_MONOMER

685. MNXR63920_i, EC 2.4.1.129
   H(+) + a peptidoglycan dimer (meso-diaminopimelate containing) + Undecaprenyl diphosphate <=> 2 N-acetylmuramoyl-L-alanyl-D-glutamyl-meso-2,6-diaminopimelyl-D-alanyl-D-alanine-diphosphoundecaprenyl-N-acetylglucosamine  (intracellular)
   Genes: MetaCyc_GI2M_830_MONOMER or MetaCyc_GI2M_848_MONOMER or MetaCyc_GI2M_3391_MONOMER

686. MNXR61727_i, EC 3.2.1.8
   H2O + a (1→4)-β-D-xylan <=> xylotetraose  (intracellular)
   Genes: MetaCyc_GI2M_2678_MONOMER or MetaCyc_GI2M_2982_MONOMER

687. MNXR61705_i, EC 3.2.1.37
   H2O + xylotetraose <=> beta-D-xylose  (intracellular)
   Genes: MetaCyc_GI2M_1683_MONOMER

688. MNXR20028_i, EC 4.2.99.18
   a 3'-terminal unsaturated sugar + a 5'-phosphopolynucleotide <=> a DNA containing abasic site  (intracellular)
   Genes: MetaCyc_GI2M_2649_MONOMER

689. MNXR61737_i, EC 3.2.2.17
   a DNA containing pyrimidine dimer + H2O <=> a DNA containing abasic site  (intracellular)
   Genes: MetaCyc_GI2M_3173_MONOMER or MetaCyc_GI2M_3739_MONOMER

690. MNXR21150_i
   CoA + VC0771-MONOMER <=> CPLX-7944 + adenosine 3',5'-bisphosphate  (intracellular)
   Genes: MetaCyc_GI2M_3451_MONOMER

691. MNXR20334_i
   CoA + an apo aryl-carrier protein + APO-ENTB <=> ENTB-CPLX + a holo aryl-carrier protein + adenosine 3',5'-bisphosphate  (intracellular)
   Genes: MetaCyc_GI2M_3451_MONOMER

692. MNXR62122_i, EC 2.7.1.16
   H(+) + L-xylulose 5-phosphate(2-) + ADP <=> L(or D)-ribulose + ATP  (intracellular)
   Genes: MetaCyc_GI2M_777_MONOMER

693. MNXR5448_i, EC 2.7.1.16
   H(+) + ADP + L-ribulose 5-phosphate(2-) <=> ATP + L-ribulose  (intracellular)

694. MNXR5440_i, EC 5.3.1.4
   L-ribulose <=> L-arabinopyranose  (intracellular)
   Genes: MetaCyc_GI2M_779_MONOMER

695. MNXR23441_i
   6 H(+) + 5-hydroxy-6-methylpyridine-3,4-dicarboxylate <=> 5-formyl-3-hydroxy-2-methylpyidine-4-carboxylate + H2O  (intracellular)

696. MNXR23442_i
   H(+) + 4-pyridoxate <=> 5-formyl-3-hydroxy-2-methylpyidine-4-carboxylate  (intracellular)

697. MNXR20666_i, EC 3.1.3.48
   H2O + a protein-L-tyrosine phosphate <=> a [protein]-L-tyrosine + phosphate  (intracellular)
   Genes: MetaCyc_GI2M_223_MONOMER or MetaCyc_GI2M_3830_MONOMER or MetaCyc_GI2M_2094_MONOMER

698. MNXR9193_i, EC 5.4.99.28
   a tRNA pseudouridine32 <=> a tRNA uridine32  (intracellular)
   Genes: MetaCyc_GI2M_787_MONOMER or MetaCyc_GI2M_1711_MONOMER or MetaCyc_GI2M_2596_MONOMER

699. MNXR63859_i, EC 3.1.11.5
   double-stranded DNA <=> a 5'-phosphooligonucleotide  (intracellular)
   Genes: MetaCyc_GI2M_2039_MONOMER or MetaCyc_GI2M_2040_MONOMER

700. MNXR9197_i, EC 5.4.99.20
   a 23S rRNA pseudouridine2457 <=> a 23S rRNA uridine2457  (intracellular)
   Genes: MetaCyc_GI2M_787_MONOMER or MetaCyc_GI2M_1711_MONOMER or MetaCyc_GI2M_2596_MONOMER

701. MNXR9199_i, EC 5.4.99.22
   a pseudouridine2605 in 23S rRNA <=> a 23S rRNA uridine2605  (intracellular)
   Genes: MetaCyc_GI2M_787_MONOMER or MetaCyc_GI2M_1711_MONOMER or MetaCyc_GI2M_1750_MONOMER or MetaCyc_GI2M_2596_MONOMER

702. MNXR21745_i, EC 5.4.99.24
   a 23S rRNA pseudouridine955/2504/2580 <=> a 23S rRNA uridine955/2504/2580  (intracellular)
   Genes: MetaCyc_GI2M_787_MONOMER or MetaCyc_GI2M_1648_MONOMER or MetaCyc_GI2M_1711_MONOMER or MetaCyc_GI2M_2596_MONOMER

703. MNXR9198_i, EC 5.4.99.21
   a 23S rRNA pseudouridine2604 <=> a uridine2604 in 23S rRNA  (intracellular)
   Genes: MetaCyc_GI2M_787_MONOMER or MetaCyc_GI2M_1711_MONOMER or MetaCyc_GI2M_2596_MONOMER

704. MNXR61929_i, EC 4.1.99.3
   cyclobutadipyrimidine <=> DNA-Adjacent-Pyrimidines  (intracellular)
   Genes: MetaCyc_GI2M_734_MONOMER

705. MNXR21744_i, EC 5.4.99.23
   a 23S rRNA pseudouridine1911/1915/1917 <=> a 23S rRNA uridine1911/1915/1917  (intracellular)
   Genes: MetaCyc_GI2M_787_MONOMER or MetaCyc_GI2M_1613_MONOMER or MetaCyc_GI2M_1711_MONOMER or MetaCyc_GI2M_2556_MONOMER or MetaCyc_GI2M_2596_MONOMER

706. MNXR1985_i, EC 2.3.1.16, 3.1.2.2, 3.1.2.20
   H2O + lauroyl-CoA(4-) <=> H(+) + CoA + laurate  (intracellular)

707. MNXR22733_i, EC 3.5.4.9
   5,10-methenyl-tetrahydropteroyl-[γ-Glu](n) + H2O <=> an N10-formyl-tetrahydrofolate  (intracellular)
   Genes: MetaCyc_GI2M_1952_MONOMER

708. MNXR11325_i, EC 2.7.8.26
   H(+) + GMP(3-) + adenosylcobalamin 5'-phosphate <=> adenosylcobinamide-GDP + alpha-ribazole 5'-phosphate(2-)  (intracellular)
   Genes: MetaCyc_GI2M_635_MONOMER

709. MNXR24228_i, EC 3.5.1.28
   GlcNAc-1,6-anhMurNAc-L-Ala-γ-D-Glu-DAP-D-Ala + H2O <=> N-acetyl-β-D-glucosamine(anhydrous)-N-acetylmuramate + L-alanyl-gamma-D-glutamyl-meso-diaminopimelate-D-alanine  (intracellular)
   Genes: MetaCyc_GI2M_882_MONOMER or MetaCyc_GI2M_2715_MONOMER

710. MNXR63890_i, EC 3.2.1.52
   N-acetyl-beta-D-glucosamine + 1,6-anhydro-N-acetyl-beta-muramate <=> N-acetyl-β-D-glucosamine(anhydrous)-N-acetylmuramate + H2O  (intracellular)
   Genes: MetaCyc_GI2M_1820_MONOMER or MetaCyc_GI2M_3085_MONOMER or MetaCyc_GI2M_3321_MONOMER

711. MNXR37580_i, EC 3.2.1.-
   H2O + chitin <=> N,N'-diacetylchitobiose  (intracellular)
   Genes: MetaCyc_GI2M_3622_MONOMER or MetaCyc_GI2M_3999_MONOMER

712. MNXR62643_i, EC 3.2.1.14
   H2O + chitodextrin <=> N,N'-diacetylchitobiose  (intracellular)
   Genes: MetaCyc_GI2M_3622_MONOMER or MetaCyc_GI2M_3999_MONOMER or MetaCyc_GI2M_1732_MONOMER or MetaCyc_GI2M_3655_MONOMER or MetaCyc_GI2M_3920_MONOMER or MetaCyc_GI2M_4032_MONOMER

713. MNXR62645_i, EC 3.2.1.52
   H2O + beta-D-GlcpNAc-(1->4)-beta-D-GlcpNAc-(1->4)-beta-D-GlcpNAc <=> N-acetyl-D-glucosamine + N,N'-diacetylchitobiose  (intracellular)
   Genes: MetaCyc_GI2M_1820_MONOMER or MetaCyc_GI2M_3085_MONOMER or MetaCyc_GI2M_3321_MONOMER

714. MNXR49336_i, EC 5.2.1.8
   peptidylproline (ω = 180) <=> peptidylproline (ω = 0)  (intracellular)
   Genes: MetaCyc_GI2M_1578_MONOMER or MetaCyc_GI2M_1853_MONOMER or MetaCyc_GI2M_1858_MONOMER or MetaCyc_GI2M_3744_MONOMER or MetaCyc_GI2M_1933_MONOMER

715. MNXR62102_i, EC 2.5.1.17
   ATP + cob(I)yrinate a,c-diamide <=> adenosylcob(III)yrinate a,c-diamide + triphosphate(4-)  (intracellular)
   Genes: MetaCyc_GI2M_600_MONOMER or MetaCyc_GI2M_633_MONOMER

716. MNXR20621_i, EC 1.11.1.7
   2 H2O + 2 a phenoxyl radical of a phenolic donor <=> a phenolic donor + hydrogen peroxide  (intracellular)
   Genes: MetaCyc_GI2M_3905_MONOMER

717. MNXR19797_i, EC 3.2.1.81
   H2O + an agarose <=> a neoagaro-oligosaccharide  (intracellular)
   Genes: MetaCyc_GI2M_1193_MONOMER or MetaCyc_GI2M_1194_MONOMER or MetaCyc_GI2M_2689_MONOMER or MetaCyc_GI2M_2695_MONOMER or MetaCyc_GI2M_2700_MONOMER

718. MNXR22137_i, EC 3.2.1.178
   α-L-galactopyranose-6-sulfate-(1,3)-β-D-galactose + a neoagaro-oligosaccharide <=> a porphyran + H2O  (intracellular)
   Genes: MetaCyc_GI2M_1193_MONOMER

719. MNXR62919_i, EC 3.1.3.27
   H2O + phosphatidylglycerophosphate (1-octadecenoyl(9Z), 2-palmitoyl) <=> phosphate + 1-18:1-2-16:0-phosphatidylglycerol  (intracellular)
   Genes: MetaCyc_GI2M_3502_MONOMER

720. MNXR20037_i, EC 5.3.3.14
   a cis-Δ3-decenoyl-[acp] <=> a trans-Δ2-decenoyl-[acp]  (intracellular)

721. MNXR24216_i, EC 3.2.2.20
   3-methyladenine + a DNA containing a purinic site <=> a DNA with alkylated adenine + H2O  (intracellular)
   Genes: MetaCyc_GI2M_559_MONOMER

722. MNXR21362_i, EC 1.1.98.2
   6-O-phosphono-D-glucono-1,5-lactone + a reduced cofactor F420 <=> beta-D-glucose 6-phosphate(2-) + an oxidized factor F420  (intracellular)
   Genes: MetaCyc_GI2M_1368_MONOMER

723. MNXR22022_i, EC 3.1.1.1
   H2O + benzyl-6-hydroxy-2-cyclohexene-on-oyl <=> H(+) + benzyl alcohol + 6-hydroxy-2-cyclohexen-one-carboxylate  (intracellular)
   Genes: MetaCyc_GI2M_51_MONOMER or MetaCyc_GI2M_1537_MONOMER

724. MNXR22021_i, EC 3.1.1.1
   H2O + salicyl-6-hydroxy-2-cyclohexene-on-oyl <=> H(+) + salicyl alcohol + 6-hydroxy-2-cyclohexen-one-carboxylate  (intracellular)
   Genes: MetaCyc_GI2M_51_MONOMER or MetaCyc_GI2M_1537_MONOMER

725. MNXR24194_i, EC 5.99.1.-
   a DNA segment <=> a DNA segment in reverse orientation  (intracellular)
   Genes: MetaCyc_GI2M_429_MONOMER or MetaCyc_GI2M_1273_MONOMER or MetaCyc_GI2M_1306_MONOMER

726. MNXR19655_i, EC 3.1.22.4
   DNA combined with exogenous DNA to form a recombinational junction <=> resolution of recombinational junction formation of two intact strands  (intracellular)
   Genes: MetaCyc_GI2M_2540_MONOMER or MetaCyc_GI2M_2575_MONOMER or MetaCyc_GI2M_2573_MONOMER

727. MNXR37344_i, EC 3.1.3.25
   H2O + myo-inositol monophosphate <=> myo-inositol + phosphate  (intracellular)
   Genes: MetaCyc_GI2M_1432_MONOMER

728. MNXR58022_i, EC 3.1.3.25
   H2O + 1D-myo-inositol 6-phosphate(2-) <=> myo-inositol + phosphate  (intracellular)

729. MNXR62244_i, EC 3.1.3.25
   myo-inositol + phosphate <=> 1D-myo-inositol (5)-monophosphate + H2O  (intracellular)

730. MNXR63326_i
   H2O + 1D-myo-inositol (2) monophosphate <=> myo-inositol + phosphate  (intracellular)

731. MNXR62026_i, EC 2.1.2.9
   (6S)-5,6,7,8-tetrahydrofolate + N-formylmethionyl-tRNA(fMet) <=> 10-formyltetrahydrofolate(2-) + L-methionyl-tRNA(fMet)  (intracellular)
   Genes: MetaCyc_GI2M_20_MONOMER

732. MNXR9339_i, EC 3.1.3.73
   H2O + adenosylcobalamin 5'-phosphate <=> adenosylcobalamin + phosphate  (intracellular)

733. MNXR61833_i, EC 4.2.2.3
   alginate <=> oligosaccharides with 4-deoxy-α-L-erythro-hex-4-enopyranuronosyl end  (intracellular)
   Genes: MetaCyc_GI2M_2516_MONOMER or MetaCyc_GI2M_2592_MONOMER or MetaCyc_GI2M_2887_MONOMER or MetaCyc_GI2M_2921_MONOMER or MetaCyc_GI2M_3324_MONOMER or MetaCyc_GI2M_3325_MONOMER or MetaCyc_GI2M_3335_MONOMER or MetaCyc_GI2M_3336_MONOMER

734. MNXR24324_i, EC 3.1.13.1
   AMP + RNase II substrate with no poly-A tail <=> RNase II poly-A substrate mRNA  (intracellular)
   Genes: MetaCyc_GI2M_2467_MONOMER

735. MNXR61689_i, EC 3.2.1.14
   H2O + chitin <=> chitodextrin  (intracellular)
   Genes: MetaCyc_GI2M_3622_MONOMER or MetaCyc_GI2M_3999_MONOMER or MetaCyc_GI2M_1732_MONOMER or MetaCyc_GI2M_3655_MONOMER or MetaCyc_GI2M_3920_MONOMER or MetaCyc_GI2M_4032_MONOMER

736. MNXR62644_i, EC 3.2.1.14
   H2O + chitodextrin <=> beta-D-GlcpNAc-(1->4)-beta-D-GlcpNAc-(1->4)-beta-D-GlcpNAc  (intracellular)
   Genes: MetaCyc_GI2M_3622_MONOMER or MetaCyc_GI2M_3999_MONOMER or MetaCyc_GI2M_1732_MONOMER or MetaCyc_GI2M_3655_MONOMER or MetaCyc_GI2M_3920_MONOMER or MetaCyc_GI2M_4032_MONOMER

737. MNXR56026_i, EC 6.3.2.-
   H(+) + UDP-N-acetylmuramoyl-L-alanyl-D-gamma-glutamyl-meso-2,6-diaminoheptanedioate(4-) + ADP + phosphate <=> ATP + UDP-N-acetyl-alpha-D-muramate + L-Ala-D-Glu-meso-A2pm  (intracellular)
   Genes: MetaCyc_GI2M_3378_MONOMER

738. ATP:1,6-anhydro-N-acetylmuramate 6-phosphotransferase, EC 2.7.1.170
   H2O + 1,6-anhydro-N-acetyl-beta-muramate + ATP <=> H(+) + N-acetyl-beta-muramate 6-phosphate + ADP  (intracellular)
   Genes: MetaCyc_GI2M_1098_MONOMER

739. MNXR24217_i, EC 3.2.1.-
   a peptidoglycan polymer <=> a peptidoglycan polymer with GlcNAc end + a peptidoglycan polymer with 1,6-anhydromuropeptide end  (intracellular)
   Genes: MetaCyc_GI2M_914_MONOMER or MetaCyc_GI2M_3356_MONOMER

740. MNXR2850_i, EC 5.3.1.12
   D-galacturonate <=> D-tagaturonate  (intracellular)
   Genes: MetaCyc_GI2M_951_MONOMER or MetaCyc_GI2M_1290_MONOMER

741. MNXR62415_i, EC 3.2.1.52
   H2O + an N-acetyl-D-galactosalaminyl-[glycoprotein] <=> Polysaccharide + N-acetyl-beta-D-galactosamine  (intracellular)
   Genes: MetaCyc_GI2M_1820_MONOMER or MetaCyc_GI2M_3085_MONOMER or MetaCyc_GI2M_3321_MONOMER

742. 4-hydroxy-3-methoxycinnamoyl-sugar hydrolase, EC 3.1.1.73
   2 H(+) + Polysaccharide + ferulate <=> feruloyl-polysaccharide + H2O  (intracellular)
   Genes: MetaCyc_GI2M_2678_MONOMER

743. MNXR61712_i, EC 3.2.1.52
   an N-acetyl-β-D-hexosaminide + H2O <=> an N-acetyl-β-D-hexosamine + A  (intracellular)
   Genes: MetaCyc_GI2M_1820_MONOMER or MetaCyc_GI2M_3085_MONOMER or MetaCyc_GI2M_3321_MONOMER

744. MNXR62606_i, EC 3.1.1.29
   H2O + Asn-tRNA(Asn) <=> 2 H(+) + L-asparagine zwitterion + tRNA(Asn)  (intracellular)
   Genes: MetaCyc_GI2M_3273_MONOMER or MetaCyc_GI2M_3307_MONOMER

745. MNXR61873_i, EC 3.1.1.29
   H2O + N-substituted aminoacyl-tRNA <=> an N-substituted amino acid + polynucleotide  (intracellular)
   Genes: MetaCyc_GI2M_3273_MONOMER or MetaCyc_GI2M_3307_MONOMER

746. MNXR63853_i
   polynucleotide <=> tRNA containing 5,6-dihydrouridine  (intracellular)
   Genes: MetaCyc_GI2M_1508_MONOMER

747. L-Leucyl-tRNA:protein leucyltransferase, EC 2.3.2.6
   Leu-tRNA(Leu) + protein polypeptide chain <=> L-leucyl-protein + polynucleotide  (intracellular)
   Genes: MetaCyc_GI2M_1686_MONOMER or MetaCyc_GI2M_1719_MONOMER

748. MNXR24096_i, EC 1.14.13.105
   H(+) + 3-isopropenyl-6-oxoheptanoate <=> 7-hydroxy-4-isopropenyl-7-methyloxepan-2-one  (intracellular)

749. MNXR20792_i
   (S)-4,5-dihydroxypentane-2,3-dione <=> (2S,4S)-2-methyl-2,4-dihydroxydihydrofuran-3-one  (intracellular)

750. MNXR20794_i
   H2O + (2S,4S)-2-methyl-2,4-dihydroxydihydrofuran-3-one <=> (2S,4S)-2-methyl-2,3,3,4-tetrahydroxytetrahydrofuran  (intracellular)

751. MNXR22557_i
   pyruvate + hydroxylamine <=> H2O + pyruvate oxime  (intracellular)

752. MNXR63184_i
   2-acylglycerol <=> a monoacylglycerol  (intracellular)

753. MNXR49662_i, EC 3.2.1.4
   cellodextrin <=> cellulose + H2O  (intracellular)
   Genes: MetaCyc_GI2M_148_MONOMER or MetaCyc_GI2M_3629_MONOMER or MetaCyc_GI2M_640_MONOMER or MetaCyc_GI2M_2528_MONOMER or MetaCyc_GI2M_2681_MONOMER or MetaCyc_GI2M_3285_MONOMER or MetaCyc_GI2M_3287_MONOMER

754. MNXR62578_i, EC 3.2.1.-
   maltotetraose <=> cellulose + H2O  (intracellular)
   Genes: MetaCyc_GI2M_653_MONOMER

755. MNXR62124_i
   (S)-4,5-dihydroxypentane-2,3-dione <=> (2R,4S)-2-methyl-2,4-dihydroxydihydrofuran-3-one  (intracellular)

756. MNXR62125_i
   H2O + (2R,4S)-2-methyl-2,4-dihydroxydihydrofuran-3-one <=> (2R,4S)-2-methyltetrahydrofuran-2,3,3,4-tetrol  (intracellular)

757. MNXR63002_i
   2-Hydroxy-2,4-pentadienoate <=> (3Z)-2-oxopent-3-enoate  (intracellular)

758. D-glycero-beta-D-manno-heptose-7-phosphate aldose-ketose-isomerase, EC 5.3.1.28
   sedoheptulose 7-phosphate(2-) <=> D-glycero-D-manno-heptose 7-phosphate  (intracellular)
   Genes: MetaCyc_GI2M_3195_MONOMER

759. MNXR61951_i, EC 2.4.1.-
   H(+) + dTDP + alpha-D-FucNAc4-(1->4)-beta-D-ManNAcA-(1->4)-D-GlcNAc-undecaprenyl diphosphate <=> beta-D-ManNAcA-(1->4)-alpha-D-GlcNAc-1-diphospho-ditrans,octacis-undecaprenol + dTDP-4-acetamido-4,6-dideoxy-D-galactose  (intracellular)
   Genes: MetaCyc_GI2M_2162_MONOMER

760. MNXR56429_i, EC 3.1.3.3
   H(+) + serine zwitterion + phosphate <=> H(+) + O-phosphonatooxyserine(2-) + H2O  (intracellular)
   Genes: MetaCyc_GI2M_1053_MONOMER or MetaCyc_GI2M_1087_MONOMER

761. MNXR61487_i, EC 2.1.1.63
   a DNA containing 6-O-methylguanine + peptidyl-cysteine <=> DNA (without 6-O-methylguanine) + a protein-S-methyl-L-cysteine  (intracellular)
   Genes: MetaCyc_GI2M_3929_MONOMER

762. MNXR19809_i, EC 3.2.1.99
   a (1->5)-α-L-arabinan oligosaccharide <=> an L-arabinan + H2O  (intracellular)
   Genes: MetaCyc_GI2M_791_MONOMER or MetaCyc_GI2M_1025_MONOMER

763. MNXR62226_i, EC 4.1.2.25
   glycolaldehyde + 2-amino-6-(hydroxymethyl)-7,8-dihydropteridin-4-ol <=> 7,8-dihydromonapterin  (intracellular)
   Genes: MetaCyc_GI2M_694_MONOMER or MetaCyc_GI2M_728_MONOMER

764. MNXR63873_i, EC 2.7.7.-
   single-stranded DNA <=> a short RNA Segment  (intracellular)
   Genes: MetaCyc_GI2M_688_MONOMER or MetaCyc_GI2M_722_MONOMER

765. D-arabinose-5-phosphate aldose-ketose-isomerase, EC 5.3.1.13
   D-arabinose 5-phosphate <=> D-ribulose 5-phosphate(2-)  (intracellular)
   Genes: MetaCyc_GI2M_3222_MONOMER

766. MNXR4586_i, EC 2.7.1.16, 2.7.1.47
   H(+) + D-ribulose 5-phosphate(2-) + ADP <=> ATP + D-ribulose  (intracellular)

767. MNXR61729_i, EC 3.2.1.89
   H2O + a plant arabinogalactan type I <=> a galactotetraose  (intracellular)
   Genes: MetaCyc_GI2M_687_MONOMER or MetaCyc_GI2M_2875_MONOMER or MetaCyc_GI2M_3760_MONOMER

768. MNXR61446_i, EC 1.1.2.5
   2 H(+) + 2 a reduced cytochrome c-553 + pyruvate <=> 2 an oxidized cytochrome c-553 + (R)-lactate  (intracellular)
   Genes: MetaCyc_GI2M_2914_MONOMER

769. MNXR49244_i, EC 1.1.5.-
   pyruvate + an electron-transfer-related quinol <=> an electron-transfer-related quinone + (R)-lactate  (intracellular)
   Genes: MetaCyc_GI2M_2914_MONOMER

770. MNXR55552_i, EC 2.7.6.5
   H(+) + guanosine 3',5'-bis(diphosphate) + AMP <=> ATP + GDP(2-)  (intracellular)
   Genes: MetaCyc_GI2M_2276_MONOMER or MetaCyc_GI2M_3747_MONOMER

771. MNXR63988_i, EC 1.17.4.-
   H2O + dGDP + an oxidized NrdH glutaredoxin-like protein <=> GDP(2-) + a reduced NrdH glutaredoxin-like protein  (intracellular)

772. MNXR62119_i, EC 1.17.4.-
   CDP + an oxidized NrdH glutaredoxin-like protein <=> H2O + dCDP + a reduced NrdH glutaredoxin-like protein  (intracellular)

773. MNXR63986_i, EC 1.17.4.-
   UDP + a reduced NrdH glutaredoxin-like protein <=> H2O + dUDP + an oxidized NrdH glutaredoxin-like protein  (intracellular)

774. MNXR63987_i, EC 1.17.4.-
   H2O + dADP + an oxidized NrdH glutaredoxin-like protein <=> ADP + a reduced NrdH glutaredoxin-like protein  (intracellular)

775. RXN-14063
   adenosylcobinamide + GTP <=> adenosylcobinamide phosphate(1-) + GDP(2-) + H(+)  (intracellular)

776. MNXR61609_i, EC 2.7.1.156
   H(+) + a purine diphosphate + adenosylcobinamide phosphate(1-) <=> a purine triphosphate + adenosylcobinamide  (intracellular)
   Genes: MetaCyc_GI2M_3252_MONOMER

777. MNXR61591_i, EC 2.4.1.83
   H(+) + a dolichyl phosphate + GDP-alpha-D-mannose <=> GDP(2-) + a dolichyl β-D-mannosyl phosphate  (intracellular)
   Genes: MetaCyc_GI2M_423_MONOMER

778. MNXR21219_i, EC 1.11.2.-
   H2O + phenoxy radical VI <=> phenoxy radical VIII + hydrogen peroxide  (intracellular)
   Genes: MetaCyc_GI2M_3905_MONOMER

779. MNXR49579_i, EC 3.2.1.-
   H2O + xyloglucan <=> a xyloglucan cellotetraose  (intracellular)

780. MNXR21218_i, EC 1.11.2.-
   H2O + phenoxy radical VI <=> 2 H(+) + phenoxy radical VII + hydrogen peroxide  (intracellular)
   Genes: MetaCyc_GI2M_3905_MONOMER

781. MNXR19906_i, EC 3.4.21.88
   cleaved repressor LexA <=> repressor LexA  (intracellular)
   Genes: MetaCyc_GI2M_1817_MONOMER

782. MNXR61726_i, EC 3.2.1.78
   H2O + mannan <=> mannotetraose  (intracellular)
   Genes: MetaCyc_GI2M_3741_MONOMER

783. MNXR61714_i, EC 3.2.1.55
   H2O + a (1->5)-α-L-arabinan oligosaccharide <=> beta-L-arabinofuranose  (intracellular)
   Genes: MetaCyc_GI2M_602_MONOMER or MetaCyc_GI2M_782_MONOMER or MetaCyc_GI2M_792_MONOMER or MetaCyc_GI2M_796_MONOMER or MetaCyc_GI2M_827_MONOMER or MetaCyc_GI2M_1683_MONOMER or MetaCyc_GI2M_1797_MONOMER

784. MNXR61838_i, EC 5.99.1.3
   ATP + double-stranded DNA <=> a negatively supercoiled DNA + ADP + phosphate  (intracellular)
   Genes: MetaCyc_GI2M_2152_MONOMER or MetaCyc_GI2M_4038_MONOMER or MetaCyc_GI2M_4_MONOMER or MetaCyc_GI2M_378_MONOMER or MetaCyc_GI2M_402_MONOMER or MetaCyc_GI2M_2185_MONOMER

785. MNXR20040_i, EC 5.99.1.2
   a negatively supercoiled DNA <=> a relaxed DNA  (intracellular)
   Genes: MetaCyc_GI2M_1532_MONOMER or MetaCyc_GI2M_1565_MONOMER or MetaCyc_GI2M_1813_MONOMER

786. MNXR20567_i, EC 2.7.1.59
   H(+) + N-acetyl-D-glucosamine 6-phosphate + ADP <=> N-acetyl-beta-D-glucosamine + ATP  (intracellular)

787. MNXR24139_i, EC 3.2.2.23
   an AP(apurinic or apyrimidinic) site created by glycosylic bond cleavage <=> a damaged DNA (purine or pyrimidine)  (intracellular)
   Genes: MetaCyc_GI2M_3731_MONOMER

788. MNXR24206_i, EC 2.7.7.-
   an insertion sequence element IS30 <=> an insertion sequence IS30 with integrated transposon  (intracellular)
   Genes: MetaCyc_GI2M_2825_MONOMER

789. RXN-13908
   10-formyltetrahydrofolate-4a-carbinolamine: C20H21N7O8 <=> q-10-formyldihydrofolate: C20H19N7O7 + H2O  (intracellular)
   Genes: MetaCyc_GI2M_897_MONOMER

790. MNXR63871_i
   ADP + single-stranded DNA + phosphate <=> a supercoiled duplex DNA + ATP  (intracellular)
   Genes: MetaCyc_GI2M_196_MONOMER or MetaCyc_GI2M_1478_MONOMER or MetaCyc_GI2M_1511_MONOMER or MetaCyc_GI2M_2419_MONOMER or MetaCyc_GI2M_3767_MONOMER

791. MNXR9196_i, EC 5.4.99.19
   a 16S rRNA pseudouridine516 <=> a 16S rRNA uridine516  (intracellular)
   Genes: MetaCyc_GI2M_1918_MONOMER or MetaCyc_GI2M_1951_MONOMER or MetaCyc_GI2M_3764_MONOMER

792. BIOMASS_REACTION
   glycine + L-tyrosine zwitterion + L-aspartate(1-) + L-lysinium(1+) + L-threonine zwitterion + L-isoleucine zwitterion + L-leucine zwitterion + L-valine zwitterion + L-argininium(1+) + L-asparagine zwitterion + glutamate(1-) + L-glutamine zwitterion + L-proline + L-histidine zwitterion + L-alanine zwitterion + L-serine + L-cysteine zwitterion + L-methionine zwitterion + L-phenylalanine + L-tryptophan zwitterion + AMP + GMP(3-) + CMP + UMP(2-) + dAMP + dGMP(2-) + dCMP(2-) + dTMP + glycogen + ATP => ADP + phosphate + biomass  (biomass)

793. MNXR20651_i, EC 2.7.4.1
   ATP + long chain polyphosphate <=> long chain polyphosphate + ADP  (intracellular)
   Genes: MetaCyc_GI2M_3704_MONOMER

794. MNXR5103_i, EC 2.7.1.89
   H(+) + thiamine(1+) monophosphate(2-) + ADP <=> ATP + thiamine(1+)  (intracellular)

795. MNXR19827_i, EC 3.4.11.-, 3.4.11.2, 3.4.21.-
   polypeptide <=> 2 polypeptide  (intracellular)
   Genes: MetaCyc_GI2M_1767_MONOMER or MetaCyc_GI2M_765_MONOMER

796. ATP:protein phosphotransferase, EC 2.7.1.13, 2.7.11.1, 2.7.11.10, 2.7.11.11, 2.7.11.12, 2.7.11.13, 2.7.11.17, 2.7.11.21, 2.7.11.22, 2.7.11.24, 2.7.11.25, 2.7.11.30, 2.7.11.8, 2.7.11.9, 2.7.12.1, 2.7.12.2
   ATP + protein polypeptide chain <=> a phosphoprotein + ADP  (intracellular)
   Genes: MetaCyc_GI2M_738_MONOMER or MetaCyc_GI2M_1095_MONOMER or MetaCyc_GI2M_2317_MONOMER or MetaCyc_GI2M_2840_MONOMER or MetaCyc_GI2M_2873_MONOMER or MetaCyc_GI2M_3095_MONOMER or MetaCyc_GI2M_3128_MONOMER or MetaCyc_GI2M_3189_MONOMER or MetaCyc_GI2M_3961_MONOMER

797. Phosphoprotein phosphohydrolase, EC 3.1.3.16
   H2O + a phosphoprotein <=> protein polypeptide chain + phosphate  (intracellular)
   Genes: MetaCyc_GI2M_223_MONOMER or MetaCyc_GI2M_1543_MONOMER

798. MNXR61880_i, EC 2.3.2.8
   protein polypeptide chain + Arg-tRNA(Arg) <=> tRNA(Arg) + a [protein]-L-arginine  (intracellular)
   Genes: MetaCyc_GI2M_1718_MONOMER

799. MNXR63593_i, EC 1.11.1.7
   hydrogen peroxide + 2 Betanidin <=> betanidin quinone + 2 H2O + Betanidin  (intracellular)
   Genes: MetaCyc_GI2M_3905_MONOMER